Latilactobacillus_curvatus_ELA214117_testmultiplegenomes (TheMEMOLab/SalmonMicrobialGenomeAtlas_SMGA): Lysine biosynthesis
Organism: Latilactobacillus curvatus
4 reactions and 2 genes.
The model file names no subsystems; reactions are grouped by the subsystem or pathway that their identifiers have in BiGG, VMH, KEGG or MetaCyc, so a group may be only a fragment of its pathway.

- H2O + N-Succinyl-LL-2,6-diaminoheptanedioate ⇌ Succinate + LL-2,6-Diaminoheptanedioate in the cytosol. N Succinyl LL 2 6 diaminoheptanedioate amidohydrolase (EC 3.5.1.18), encoded by Latilactobacillus_curvatus_ELA214117__testmultiplegenomes.RAST.CDS.583.
- ATP + UDP-N-acetylmuramoyl-L-alanyl-D-glutamate + 26dap_M → ADP + Phosphate + H+ + UDP-N-acetylmuramoyl-L-alanyl-D-gamma-glutamyl-meso-2,6-diaminopimelate in the cytosol. UDP N acetylmuramoyl L alanyl D glutamate L meso 2 6 diaminoheptanedioate gamma ligase ADP forming (EC 6.3.2.13), encoded by unknown gene.
- ATP + D-Alanyl-D-alanine + UDP-N-acetylmuramoyl-L-alanyl-D-gamma-glutamyl-meso-2,6-diaminopimelate → ADP + Phosphate + H+ + UDP-N-acetylmuramoyl-L-alanyl-D-glutamyl-meso-2,6-diaminopimeloyl-D-alanyl-D-alanine in the cytosol. UDP N acetylmuramoyl L alanyl D glutamyl meso 2 6 diaminoheptanedioate D alanyl D alanine ligaseADP forming (EC 6.3.2.10, 6.3.2.15), encoded by Latilactobacillus_curvatus_ELA214117__testmultiplegenomes.RAST.CDS.1656.
- l2a6o → H2O + H+ + 2,3,4,5-Tetrahydrodipicolinate in the cytosol. R04336 (EC 3.5.99.-), encoded by unknown gene.